Cardiolipin Biosynthesis CL(10:0/12:0/14:0/i-22:0) (SMP0176518, PW178210)

Organism: Homo sapiens
Category: Metabolic

Summary
Cardiolipin (CL) is an important component of the inner mitochondrial membrane where it constitutes about 20% of the total lipid composition. It is essential for the optimal function of numerous enzymes that are involved in mitochondrial energy metabolism (Wikipedia). Cardiolipin biosynthesis occurs mainly in the mitochondria, but there also exists an alternative synthesis route for CDP-diacylglycerol that takes place in the endoplasmic reticulum. This second route may supplement this pathway. All membrane-localized enzymes are coloured dark green in the image. First, dihydroxyacetone phosphate (or glycerone phosphate) from glycolysis is used by the cytosolic enzyme glycerol-3-phosphate dehydrogenase [NAD(+)] to synthesize sn-glycerol 3-phosphate. Second, the mitochondrial outer membrane enzyme glycerol-3-phosphate acyltransferase esterifies an acyl-group to the sn-1 position of sn-glycerol 3-phosphate to form 1-acyl-sn-glycerol 3-phosphate (lysophosphatidic acid or LPA). Third, the enzyme 1-acyl-sn-glycerol-3-phosphate acyltransferase converts LPA into phosphatidic acid (PA or 1,2-diacyl-sn-glycerol 3-phosphate) by esterifying an acyl-group to the sn-2 position of the glycerol backbone. PA is then transferred to the inner mitochondrial membrane to continue cardiolipin synthesis. Fourth, magnesium-dependent phosphatidate cytidylyltransferase catalyzes the conversion of PA into CDP-diacylglycerol. Fifth, CDP-diacylglycerol--glycerol-3-phosphate 3-phosphatidyltransferase synthesizes phosphatidylglycerophosphate (PGP). Sixth, phosphatidylglycerophosphatase and protein-tyrosine phosphatase dephosphorylates PGP to form phosphatidylglycerol (PG). Last, cardiolipin synthase catalyzes the synthesis of cardiolipin by transferring a phosphatidyl group from a second CDP-diacylglycerol to PG. It requires a divalent metal cation cofactor.

Proteins
Glycerol-3-phosphate dehydrogenase [NAD(+)], cytoplasmic (GPD1, P21695); 1-Acyl-sn-glycerol-3-phosphate acyltransferase epsilon (AGPAT5, Q9NUQ2); Phosphatidate cytidylyltransferase 2 (CDS2, O95674); CDP-diacylglycerol--glycerol-3-phosphate 3-phosphatidyltransferase, mitochondrial (PGS1, Q32NB8); Phosphatidylglycerophosphatase and protein-tyrosine phosphatase 1 (PTPMT1, Q8WUK0); Cardiolipin synthase (CRLS1, Q9UJA2); Glycerol-3-phosphate acyltransferase

Genes in the diagram
GPAM

Metabolites
CDP-DG(10:0/12:0); Coenzyme A; Cytidine monophosphate; Cytidine triphosphate; Decanoyl-CoA; Dihydroxyacetone phosphate; Glycerol 3-phosphate; Hydrogen Ion; Lauroyl-CoA; LysoPA(10:0/0:0); NAD; NADH; PA(10:0/12:0); PG(16:0/16:0); PGP(10:0/12:0); Phosphate; Pyrophosphate; Water

Reactions among these elements
1. Dihydroxyacetone phosphate + NADH => Glycerol 3-phosphate + NAD; enzyme: Glycerol-3-phosphate dehydrogenase [NAD(+)], cytoplasmic (GPD1)
2. Decanoyl-CoA + Glycerol 3-phosphate => Coenzyme A + LysoPA(10:0/0:0); enzyme: Glycerol-3-phosphate acyltransferase (GPAM), glycerol-3-phosphate acyltransferase
3. LysoPA(10:0/0:0) + Lauroyl-CoA => Coenzyme A + PA(10:0/12:0); enzyme: 1-Acyl-sn-glycerol-3-phosphate acyltransferase epsilon

References
PMID 16678169, PMID 21173190, PMID 22409430, PMID 18238778, PMID 16460752, PMID 24549054, PMID 7772607, PMID 14702039, PMID 17974005